Pentose phosphate pathway - Serratia marcescens subsp. marcescens Db11
KEGG pathway smac00030
Organism: Serratia marcescens subsp. marcescens Db11 (Prokaryotes > Bacteria > Enterobacteria > Serratia)
Derived from the reference map by orthology, which does not show that the pathway is active here.
Class: Metabolism > Carbohydrate metabolism

Pentose phosphate pathway (Pentose phosphate cycle) (module M00004, complete in this genome)
1. beta-D-Glucose 6-phosphate => D-Glucono-1,5-lactone 6-phosphate. beta-D-Glucose 6-phosphate + NADP+ <=> D-Glucono-1,5-lactone 6-phosphate + NADPH + H+ (R02736, EC 1.1.1.363, 1.1.1.49). Catalysed by glucose-6-phosphate 1-dehydrogenase: zwf (SMDB11_2035). Alternatively: beta-D-Glucose 6-phosphate + NAD+ <=> D-Glucono-1,5-lactone 6-phosphate + NADH + H+ (R10907, EC 1.1.1.363, 1.1.1.388). Catalysed by glucose-6-phosphate 1-dehydrogenase: zwf; NAD+ dependent glucose-6-phosphate dehydrogenase: SMDB11_4230.
2. D-Glucono-1,5-lactone 6-phosphate => 6-Phospho-D-gluconate. D-Glucono-1,5-lactone 6-phosphate + H2O <=> 6-Phospho-D-gluconate (R02035, EC 3.1.1.31). Catalysed by 6-phosphogluconolactonase: pgl (SMDB11_0554), SMDB11_3610.
3. 6-Phospho-D-gluconate => D-Ribulose 5-phosphate. 6-Phospho-D-gluconate + NADP+ <=> D-Ribulose 5-phosphate + CO2 + NADPH + H+ (R01528, EC 1.1.1.44). Catalysed by 6-phosphogluconate dehydrogenase: gnd (SMDB11_0879). Alternatively: 6-Phospho-D-gluconate + NAD+ <=> D-Ribulose 5-phosphate + CO2 + NADH + H+ (R10221, EC 1.1.1.343). Catalysed by 6-phosphogluconate dehydrogenase: gnd.
4. D-Ribulose 5-phosphate <=> D-Xylulose 5-phosphate (R01529, EC 5.1.3.1). Catalysed by ribulose-phosphate 3-epimerase: rpe (SMDB11_3847).
5. From the product of step 3: D-Ribulose 5-phosphate <=> D-Ribose 5-phosphate. D-Ribose 5-phosphate <=> D-Ribulose 5-phosphate (R01056, EC 5.3.1.6). Catalysed by ribose 5-phosphate isomerase A: rpiA (SMDB11_3322); ribose 5-phosphate isomerase B: rpiB (SMDB11_2884).
6. D-Ribose 5-phosphate + D-Xylulose 5-phosphate <=> Sedoheptulose 7-phosphate + D-Glyceraldehyde 3-phosphate. Sedoheptulose 7-phosphate + D-Glyceraldehyde 3-phosphate <=> D-Ribose 5-phosphate + D-Xylulose 5-phosphate (R01641, EC 2.2.1.1). Catalysed by transketolase: tktB (SMDB11_2886), SMDB11_1914, SMDB11_1915, SMDB11_2712, SMDB11_2713, tktA (SMDB11_3361).
7. Sedoheptulose 7-phosphate + D-Glyceraldehyde 3-phosphate <=> D-Erythrose 4-phosphate + D-Fructose 6-phosphate (R08575, EC 2.2.1.2). Catalysed by transaldolase: talA (SMDB11_2885), talB (SMDB11_0006).
8. D-Erythrose 4-phosphate + D-Xylulose 5-phosphate <=> D-Fructose 6-phosphate + D-Glyceraldehyde 3-phosphate. D-Fructose 6-phosphate + D-Glyceraldehyde 3-phosphate <=> D-Erythrose 4-phosphate + D-Xylulose 5-phosphate (R01067, EC 2.2.1.1). Catalysed by transketolase: tktB, SMDB11_1914, SMDB11_1915, SMDB11_2712, SMDB11_2713, tktA.
9. D-Fructose 6-phosphate <=> alpha-D-Glucose 6-phosphate. alpha-D-Glucose 6-phosphate <=> D-Fructose 6-phosphate (R13199, EC 5.3.1.9). Catalysed by glucose-6-phosphate isomerase: pgi (SMDB11_3732).
10. alpha-D-Glucose 6-phosphate <=> beta-D-Glucose 6-phosphate (R02739, EC 5.3.1.9). Catalysed by glucose-6-phosphate isomerase: pgi.

Entner-Doudoroff pathway, glucose-6P => glyceraldehyde-3P + pyruvate (module M00008, complete in this genome)
1. beta-D-Glucose 6-phosphate => D-Glucono-1,5-lactone 6-phosphate. Reaction R02736 (zwf), as in step 1 of module M00004.
2. D-Glucono-1,5-lactone 6-phosphate => 6-Phospho-D-gluconate. Reaction R02035 (pgl, SMDB11_3610), as in step 2 of module M00004.
3. 6-Phospho-D-gluconate => 2-Dehydro-3-deoxy-6-phospho-D-gluconate. 6-Phospho-D-gluconate <=> 2-Dehydro-3-deoxy-6-phospho-D-gluconate + H2O (R02036, EC 4.2.1.12). Catalysed by phosphogluconate dehydratase: edd (SMDB11_3749).
4. 2-Dehydro-3-deoxy-6-phospho-D-gluconate <=> D-Glyceraldehyde 3-phosphate + Pyruvate (R05605, EC 4.1.2.14). Catalysed by 2-dehydro-3-deoxyphosphogluconate aldolase / (4S)-4-hydroxy-2-oxoglutarate aldolase: SMDB11_3750, eda (SMDB11_2034).

Formaldehyde assimilation, ribulose monophosphate pathway (module M00345, partly present)
1. D-Ribulose 5-phosphate + Formaldehyde <=> D-arabino-Hex-3-ulose 6-phosphate. Reaction R05338. No gene is listed for this step.
2. D-arabino-Hex-3-ulose 6-phosphate <=> D-Fructose 6-phosphate. Reaction R05339. No gene is listed for this step.
3. D-Fructose 6-phosphate => D-Fructose 1,6-bisphosphate. ATP + D-Fructose 6-phosphate <=> ADP + D-Fructose 1,6-bisphosphate (R00756, EC 2.7.1.11). Catalysed by 6-phosphofructokinase 1: pfkA (SMDB11_4031).
4. D-Fructose 1,6-bisphosphate <=> D-Glyceraldehyde 3-phosphate. D-Fructose 1,6-bisphosphate <=> Glycerone phosphate + D-Glyceraldehyde 3-phosphate (R01068, EC 4.1.2.13). Catalysed by fructose-bisphosphate aldolase, class II: fbaA (SMDB11_3345); fructose-bisphosphate aldolase, class I: fbaB (SMDB11_2962).

Further reactions
D-Ribose 5-phosphate <=> 5-Phospho-alpha-D-ribose 1-diphosphate. ATP + D-Ribose 5-phosphate <=> AMP + 5-Phospho-alpha-D-ribose 1-diphosphate (R01049, EC 2.7.6.1). Catalysed by ribose-phosphate pyrophosphokinase: prsA (SMDB11_1262).
2-Dehydro-3-deoxy-D-gluconate => 2-Dehydro-3-deoxy-6-phospho-D-gluconate. ATP + 2-Dehydro-3-deoxy-D-gluconate <=> ADP + 2-Dehydro-3-deoxy-6-phospho-D-gluconate (R01541, EC 2.7.1.45). Catalysed by 2-dehydro-3-deoxygluconokinase: kdgK (SMDB11_3974), SMDB11_4170.
D-Fructose 1,6-bisphosphate => D-Fructose 6-phosphate. D-Fructose 1,6-bisphosphate + H2O <=> D-Fructose 6-phosphate + Orthophosphate (R00762, EC 3.1.3.11). Catalysed by fructose-1,6-bisphosphatase II: glpX (SMDB11_4023); fructose-1,6-bisphosphatase I: fbp (SMDB11_4517).
alpha-D-Glucose 6-phosphate <=> beta-D-Fructose 6-phosphate (R02740, EC 5.3.1.9). Catalysed by glucose-6-phosphate isomerase: pgi.
D-Gluconic acid => 6-Phospho-D-gluconate. ATP + D-Gluconic acid <=> ADP + 6-Phospho-D-gluconate (R01737, EC 2.7.1.12). Catalysed by gluconokinase: gntK (SMDB11_3747), idnK (SMDB11_3894).
D-Gluconic acid <=> 2-Keto-D-gluconic acid. D-Gluconic acid + NADP+ <=> 2-Keto-D-gluconic acid + NADPH + H+ (R01739, EC 1.1.1.215). Catalysed by glyoxylate/hydroxypyruvate/2-ketogluconate reductase: tkrA (SMDB11_4168).
D-Gluconic acid => 2-Keto-D-gluconic acid. D-Gluconic acid + FAD <=> 2-Keto-D-gluconic acid + FADH2 (R01741, EC 1.1.99.3). Catalysed by gluconate 2-dehydrogenase alpha chain: SMDB11_1408, SMDB11_1298; gluconate 2-dehydrogenase gamma chain: SMDB11_1407, SMDB11_1299.
D-Glucono-1,5-lactone => D-Gluconic acid. D-Glucono-1,5-lactone + H2O <=> D-Gluconic acid (R01519, EC 3.1.1.17). Catalysed by gluconolactonase: SMDB11_3330.
D-Ribose <=> D-Ribose 5-phosphate. ATP + D-Ribose <=> ADP + D-Ribose 5-phosphate (R01051, EC 2.7.1.15). Catalysed by ribokinase: rbsK (SMDB11_4109), SMDB11_3290.
alpha-D-Ribose 1-phosphate <=> D-Ribose 5-phosphate (R01057, EC 5.4.2.2, 5.4.2.7). Catalysed by phosphoglucomutase: pgm (SMDB11_0484); phosphopentomutase: deoB (SMDB11_4742).
2-Deoxy-D-ribose 1-phosphate <=> 2-Deoxy-D-ribose 5-phosphate (R02749, EC 5.4.2.7). Catalysed by phosphopentomutase: deoB.
2-Deoxy-D-ribose 5-phosphate <=> D-Glyceraldehyde 3-phosphate. 2-Deoxy-D-ribose 5-phosphate <=> D-Glyceraldehyde 3-phosphate + Acetaldehyde (R01066, EC 4.1.2.4). Catalysed by deoxyribose-phosphate aldolase: SMDB11_0921, deoC (SMDB11_4740).
Deoxyribose <=> 2-Deoxy-D-ribose 5-phosphate. 2-Deoxy-D-ribose 5-phosphate + ADP <=> Deoxyribose + ATP (R02750, EC 2.7.1.15). Catalysed by ribokinase: rbsK, SMDB11_3290.
D-Glucose => D-Glucono-1,5-lactone. D-Glucose + Ubiquinone <=> D-Glucono-1,5-lactone + Ubiquinol (R06620, EC 1.1.5.2). Catalysed by quinoprotein glucose dehydrogenase: gcd (SMDB11_2374).
D-Ribose 1,5-bisphosphate => 5-Phospho-alpha-D-ribose 1-diphosphate. D-Ribose 1,5-bisphosphate + ATP <=> 5-Phospho-alpha-D-ribose 1-diphosphate + ADP (R06836, EC 2.7.4.23). Catalysed by ribose 1,5-bisphosphokinase: phnN (SMDB11_4583).

Modules complete in this genome
Glucuronate degradation, glucuronate => pyruvate + glyceraldehyde-3P (M00061)
Pentose phosphate pathway (Pentose phosphate cycle) (M00004)
PRPP biosynthesis, ribose-5P => PRPP (M00005)
Pentose phosphate pathway, oxidative phase, glucose-6P => ribulose-5P (M00006)
Pentose phosphate pathway, non-oxidative phase, fructose-6P => ribose-5P (M00007)
Entner-Doudoroff pathway, glucose-6P => glyceraldehyde-3P + pyruvate (M00008)
